# Nitrogen cycle - Planococcus sp. Y42
KEGG pathway pmar01310
Organism: Planococcus sp. Y42 (Prokaryotes > Bacteria > Bacilli > Planococcus)
The steps and any description are KEGG's general ones. This genome's genes are matched to them by orthology.
Class: Pathway map

Reactions:
Nitrite => Nitric oxide. Nitric oxide + H2O + Ferricytochrome c <=> Nitrite + Ferrocytochrome c + H+ (R00783, EC 1.7.2.1). Catalysed by nitrite reductase (NO-forming): B0X71_01685.
Nitrite => Nitric oxide. Nitric oxide + H2O + Oxidized azurin <=> Nitrite + Reduced azurin + H+ (R00785, EC 1.7.2.1). Catalysed by nitrite reductase (NO-forming): B0X71_01685.
Nitrate => Nitrite. Nitrite + Acceptor + H2O <=> Nitrate + Reduced acceptor (R00798, EC 1.7.99.-). Catalysed by nitrate reductase / nitrite oxidoreductase, beta subunit: B0X71_01555; nitrate reductase gamma subunit: B0X71_01565.
Nitrate => Nitrite. Nitrate + Hydroquinone <=> Nitrite + Quinone + H2O (R09497, EC 1.7.5.1). Catalysed by nitrate reductase / nitrite oxidoreductase, beta subunit: B0X71_01555; nitrate reductase gamma subunit: B0X71_01565.
